One subsystem of 1680.0 (lanl/friendlyNets), a genome-scale metabolic model of Bifidobacterium adolescentis: 11 reactions and 13 genes.
The model file names no subsystems; reactions are grouped by the subsystem or pathway that their identifiers have in BiGG, VMH, KEGG or MetaCyc, so a group may be only a fragment of its pathway.

1. ATP:D-ribose 5-phosphotransferase, EC 2.7.1.15
   ATP + D-Ribose → ADP + H+ + ribose-5-phosphate  (cytosol)
   Genes: UQT36580.1 or UQT37256.1

2. D-ribose-5-phosphate aldose-ketose-isomerase, EC 5.3.1.6
   ribose-5-phosphate ⇌ D-Ribulose5-phosphate  (cytosol)
   Genes: UQT37737.1

3. D-Ribulose-5-phosphate 3-epimerase, EC 5.1.3.1
   D-Ribulose5-phosphate ⇌ D-Xylulose5-phosphate  (cytosol)
   Genes: UQT38203.1

4. D-Xylulose 5-phosphate D-glyceraldehyde-3-phosphate-lyase (adding phosphate; acetyl-phosphate-forming), EC 4.1.2.22, 4.1.2.9
   Phosphate + D-Xylulose5-phosphate → H2O + Glyceraldehyde3-phosphate + Acetylphosphate  (cytosol)
   Genes: UQT38055.1

5. sedoheptulose-7-phosphate:D-glyceraldehyde-3-phosphate glyceronetransferase, EC 2.2.1.2
   Sedoheptulose7-phosphate + Glyceraldehyde3-phosphate ⇌ D-fructose-6-phosphate + D-Erythrose4-phosphate  (cytosol)
   Genes: UQT36445.1

6. Sedoheptulose-7-phosphate:D-glyceraldehyde-3-phosphate glycolaldehyde transferase, EC 2.2.1.1
   Glyceraldehyde3-phosphate + Sedoheptulose7-phosphate ⇌ ribose-5-phosphate + D-Xylulose5-phosphate  (cytosol)
   Genes: UQT36444.1

7. ATP:D-ribose-5-phosphate diphosphotransferase, EC 2.7.6.1
   ATP + ribose-5-phosphate ⇌ AMP + H+ + PRPP  (cytosol)
   Genes: UQT37255.1 or UQT36700.1

8. 6-Phospho-D-glucono-1,5-lactone lactonohydrolase, EC 3.1.1.31
   6-phospho-D-glucono-1-5-lactone + H2O → H+ + 6-Phospho-D-gluconate  (cytosol)
   Genes: UQT38000.1

9. 6-Phospho-D-gluconate:NADP+ 2-oxidoreductase (decarboxylating), EC 1.1.1.351, 1.1.1.44
   NADP + 6-Phospho-D-gluconate → NADPH + CO2 + D-Ribulose5-phosphate  (cytosol)
   Genes: UQT37999.1 or UQT37580.1

10. Deoxyribokinase, EC 2.7.1.15
   deoxyribose-5-phosphate + ADP + H+ ⇌ Thyminose + ATP  (cytosol)
   Genes: UQT36580.1 or UQT37256.1

11. ATP:D-Gluconate 6-phosphotransferase, EC 2.7.1.12
   GLCN + ATP → ADP + H+ + 6-Phospho-D-gluconate  (cytosol)
   Genes: UQT37582.1

Subsystem: Pentose phosphate pathway